AGORA2 Helicobacter pylori HLJHP193: Citric acid cycle
Organism: Helicobacter pylori HLJHP193
15 reactions and 16 genes.
Reactions are grouped by the subsystem they have in other AGORA2 strains.

reaction | equation | compartment | EC | gene rule | PMID
aconitase (half-reaction A, Citrate hydro-lyase) | Citrate <-> cis-Aconitate + Water | cytoplasm | 4.2.1.3 | B429_RS0102925 | -
aconitase (half-reaction B, Isocitrate hydro-lyase) | cis-Aconitate + Water <-> Isocitrate | cytoplasm | 4.2.1.3 | B429_RS0102925 | -
Isocitrate Dehydrogenase (NADP) | Isocitrate + Nicotinamide adenine dinucleotide phosphate -> 2-Oxoglutarate + Carbon dioxide + Nicotinamide adenine dinucleotide phosphate - reduced | cytoplasm | 1.1.1.42 | 1213457.3.8_7.peg | -
2-oxoglutarate synthase (rev) | Carbon dioxide + Reduced ferredoxin + Succinyl-CoA <-> 2-Oxoglutarate + Coenzyme A + Oxidized ferredoxin + proton | cytoplasm | 1.2.7.3 | 1213457.3.758_17.peg or 1213457.3.760_14.peg or 1213457.3.761_16.peg | -
Oxaloacetate synthase, reversible | Citrate + Coenzyme A + proton <-> Acetyl-CoA + Water + Oxaloacetate | cytoplasm | 2.3.3.1, 2.3.3.3, 4.1.3.7 | 1213457.3.7.peg | -
(S)-Malate:FAD oxidoreductase | Flavin adenine dinucleotide oxidized + L-malate <-> Flavin adenine dinucleotide reduced + Oxaloacetate | cytoplasm | 1.1.5.4 | B429_RS0100370 or WP_017279952.1 | -
ITP oxaloacetate carboxy lyase adding ITP phosphoenolpyruvate forming, irreversible | ITP(3-) + Oxaloacetate -> Carbon dioxide + IDP(3-) + Phosphoenolpyruvate | cytoplasm | - | B429_RS0102590 | -
succinate dehyrdogenase | Flavin adenine dinucleotide reduced + Ubiquinone-8 <-> Flavin adenine dinucleotide oxidized + Ubiquinol-8 | cytoplasm | 1.3.99.1 | B429_RS0100960 and B429_RS0100955 | -
fumarate reductase | Fumarate + Menaquinol 8 -> Menaquinone 8 + Succinate | cytoplasm | 1.3.99.1 | 1213457.3.194_22.peg or 1213457.3.195_25.peg | -
Malate dehydrogenase (menaquinone 8 as acceptor) | L-malate + Menaquinone 8 -> Menaquinol 8 + Oxaloacetate | cytoplasm | 1.1.5.4 | 1213457.3.68_40.peg | -
succinate dehydrogenase | Flavin adenine dinucleotide oxidized + Succinate <-> Flavin adenine dinucleotide reduced + Fumarate | cytoplasm | 1.3.5.2 | (unknown gene and B429_RS0100960 and B429_RS0100955) or WP_017280037.1 | -
fumarate reductase | 2-Demethylmenaquinol 8 + Fumarate -> 2-Demethylmenaquinone 8 + Succinate | cytoplasm | 1.3.99.1 | 1213457.3.194_22.peg or 1213457.3.195_25.peg | -
fumarate reductase | Fumarate + Ubiquinol-8 -> Ubiquinone-8 + Succinate | cytoplasm | 1.3.99.1 | - | -
Fumarase | Fumarate + Water <-> L-malate | cytoplasm | 4.2.1.2 | 1213457.3.1290_36.peg | -
Malate dehydrogenase (ubiquinone 8 as acceptor) | L-malate + Ubiquinone-8 -> Oxaloacetate + Ubiquinol-8 | cytoplasm | 1.1.5.4 | 1213457.3.68_40.peg | -